Phosphatidylcholine Biosynthesis PC(15:0/20:1(11Z)) (SMP0002658, PW002928)

Organism: Saccharomyces cerevisiae
Category: Metabolite Pathway / Metabolic

Description
Phosphatidyl ethanolamine reacts with S-adenosylmethionine through a phosphatdylethanolamine N-methyltransferase resulting in the release of hydrogen ion and S-adenosylhomocysteine an a PE-NMe. The PE-NMe reacts with S'-adenosylmethionine through a phosphotidyl-N-methylethanolamine N-methyltransferase resulting in the release of hydrogen ion, s-adenosylhomocysteine and PE-NMe2. The PE-NMe2 reacts with s-adenosylmethionine through a phosphotidyl-N-methylethanolamine N-methyltransferase resuilting in the release of hydrogen ion, s-adenosylhomocysteine and PC

Reactions and transport
1. PE(15:0/20:1(11Z)) + S-Adenosylmethionine => S-Adenosylhomocysteine + Hydrogen Ion + PE-NMe(15:0/20:1(11Z)); enzyme: Phosphatidylethanolamine N-methyltransferase (CHO2); EC 2.1.1.17
2. PE-NMe(15:0/20:1(11Z)) + S-Adenosylmethionine => S-Adenosylhomocysteine + Hydrogen Ion + PE-NMe2(15:0/20:1(11Z)); enzyme: Phosphatidyl-N-methylethanolamine N-methyltransferase (OPI3); EC 2.1.1.17,2.1.1.71
3. S-Adenosylmethionine + PE-NMe2(15:0/20:1(11Z)) => S-Adenosylhomocysteine + PC(15:0/20:1(11Z)) + Hydrogen Ion; enzyme: Phosphatidyl-N-methylethanolamine N-methyltransferase (OPI3)

Proteins
Phosphatidyl-N-methylethanolamine N-methyltransferase (OPI3, P05375); Phosphatidylethanolamine N-methyltransferase (CHO2, P05374)

Metabolites
Hydrogen Ion; PC(15:0/20:1(11Z)); PE(15:0/20:1(11Z)); PE-NMe(15:0/20:1(11Z)); PE-NMe2(15:0/20:1(11Z)); S-Adenosylhomocysteine; S-Adenosylmethionine

References
PMID 20656373, PMID 11115895, PMID 16246068, PMID 8585325, PMID 2445736, PMID 9169869, PMID 8840504, PMID 8641269